One subsystem of bin_017 (David-Lee86/min-com-choc), a genome-scale metabolic model of an organism or community that the file does not name: 6 reactions and 10 genes.

- 2 ATP + L-glutamine + hydrogencarbonate + H2O → L-glutamate + carbamoyl phosphate + 2 ADP + phosphate + 2 H+ in the cytosol. Carbon-dioxide:L-glutamine amido-ligase (ADP-forming,, encoded by (bin_017_contig2_88292_88636_+) or (bin_017_contig2_86799_87257_+) or (bin_017_contig2_87128_88288_+) or (bin_017_contig2_88696_91545_+).
- L-aspartate + carbamoyl phosphate → H+ + N-carbamoyl-L-aspartate + phosphate in the cytosol. Carbamoyl-phosphate:L-aspartate carbamoyltransferase, encoded by bin_017_contig9_45075_45899_+.
- H+ + N-carbamoyl-L-aspartate → (S)-dihydroorotate + H2O in the cytosol. (S)-Dihydroorotate amidohydrolase, encoded by (bin_017_contig9_46917_47297_+) or (bin_017_contig9_46154_46912_+) or (bin_017_contig6_198973_200292_-).
- an electron-transfer quinone + (S)-dihydroorotate → an electron-transfer quinol + orotate in the cytosol. dihydoorotic acid dehydrogenase (quinone8), encoded by bin_017_contig2_259366_260439_+.
- 5-phospho-α-D-ribose 1-diphosphate + orotate → orotidine 5'-phosphate + diphosphate in the cytosol. Orotidine-5'-phosphate:pyrophosphate phosphoribosyltransferase, encoded by bin_017_contig6_167333_168079_+.
- H+ + orotidine 5'-phosphate → CO2 + UMP in the cytosol. Orotidine-5'-phosphate carboxy-lyase, no gene assigned.

Subsystem: UMP biosynthesis I